Pentose and glucuronate interconversions in Alistipes onderdonkii DSM 19147
Subsystem of AGORA2 Alistipes onderdonkii DSM 19147, a genome-scale metabolic model of Alistipes onderdonkii DSM 19147, version 2.01. It holds 8 reactions and 9 genes.

reaction | equation | compartment | EC | gene rule | PMID
A5PISO: arabinose-5-phosphate isomerase | D-ribulose 5-phosphate(2-) <=> D-Arabinose 5-phosphate | cytosol | 5.3.1.13 | g.29550.CDS.2513 | -
ARAI: L-arabinose isomerase | L-arabinose <=> L-Ribulose | cytosol | 5.3.1.4 | g.29550.CDS.2017 or g.29550.CDS.696 | -
LCARR: lacaldehyde reductase (R-propane-1,2-diol forming) | H+ + (R)-lactaldehyde + NADH <=> (R)-propane-1,2-diol + NAD+ | cytosol | 1.1.1.77 | g.29550.CDS.2287 | -
RB5PE: L-ribulose-5-phosphate 3-epimerase | L-Ribulose 5-phosphate <=> L-Xylulose 5-phosphate | cytosol | 5.1.3.22, 5.-.-.- | 1120974.3.2634_38.peg | -
RBP4E: L-ribulose-phosphate 4-epimerase | L-Ribulose 5-phosphate <=> D-xylulose 5-phosphate(2-) | cytosol | 5.1.3.4 | g.29550.CDS.1038 | -
RMK2: Rhamnulokinase | ATP + L-xylulose <=> ADP + H+ + L-Xylulose 1-phosphate | cytosol | 2.7.1.5 | g.29550.CDS.2840 | -
UDPGDr: UDPglucoseNAD+ oxidoreductase | H2O + 2 NAD+ + UDPglucose <=> 3 H+ + 2 NADH + UDP-D-glucuronate | cytosol | 1.1.1.22 | g.29550.CDS.3305 | -
XYLI1: xylose isomerase | aldehydo-D-xylose <=> D-xylulose | cytosol | 5.3.1.5 | g.29550.CDS.1793 | -